Cardiolipin Biosynthesis CL(13:0/15:0/a-15:0/18:2(9Z,11Z)) (SMP0666739)

Organism: Rattus norvegicus
Category: Metabolite Pathway / Metabolic
Propagated by homology from SMP0226025

Description:
Cardiolipin (CL) is an important component of the inner mitochondrial membrane where it constitutes about 20% of the total lipid composition. It is essential for the optimal function of numerous enzymes that are involved in mitochondrial energy metabolism (Wikipedia). Cardiolipin biosynthesis occurs mainly in the mitochondria, but there also exists an alternative synthesis route for CDP-diacylglycerol that takes place in the endoplasmic reticulum. This second route may supplement this pathway. All membrane-localized enzymes are coloured dark green in the image. First, dihydroxyacetone phosphate (or glycerone phosphate) from glycolysis is used by the cytosolic enzyme glycerol-3-phosphate dehydrogenase [NAD(+)] to synthesize sn-glycerol 3-phosphate. Second, the mitochondrial outer membrane enzyme glycerol-3-phosphate acyltransferase esterifies an acyl-group to the sn-1 position of sn-glycerol 3-phosphate to form 1-acyl-sn-glycerol 3-phosphate (lysophosphatidic acid or LPA). Third, the enzyme 1-acyl-sn-glycerol-3-phosphate acyltransferase converts LPA into phosphatidic acid (PA or 1,2-diacyl-sn-glycerol 3-phosphate) by esterifying an acyl-group to the sn-2 position of the glycerol backbone. PA is then transferred to the inner mitochondrial membrane to continue cardiolipin synthesis. Fourth, magnesium-dependent phosphatidate cytidylyltransferase catalyzes the conversion of PA into CDP-diacylglycerol. Fifth, CDP-diacylglycerol--glycerol-3-phosphate 3-phosphatidyltransferase synthesizes phosphatidylglycerophosphate (PGP). Sixth, phosphatidylglycerophosphatase and protein-tyrosine phosphatase dephosphorylates PGP to form phosphatidylglycerol (PG). Last, cardiolipin synthase catalyzes the synthesis of cardiolipin by transferring a phosphatidyl group from a second CDP-diacylglycerol to PG. It requires a divalent metal cation cofactor.

References:
PMID 15057822, PMID 22673903, PMID 15489334, PMID 15632090